KBase model GCF_000011225.1: Amino sugar and nucleotide sugar metabolism
Organism: Malacoplasma penetrans HF-2
6 reactions and 4 genes.
The model file names no subsystems; reactions are grouped by the subsystem or pathway that their identifiers have in BiGG, VMH, KEGG or MetaCyc, so a group may be only a fragment of its pathway.

1. N-Acetyl-D-glucosamine-6-phosphate amidohydrolase (rxn01484_c0), EC 3.5.1.25
   H2O + N-Acetyl-D-glucosamine 6-phosphate <=> Acetate + D-Glucosamine phosphate  (cytosol)
   Genes: MYPE_RS00915
   KEGG R02059

2. D-glucosamine-6-phosphate aminohydrolase (ketol isomerizing) (rxn00552_c0), EC 3.5.99.6
   H2O + D-Glucosamine phosphate <=> NH3 + D-fructose-6-phosphate  (cytosol)
   Genes: MYPE_RS00920 and MYPE_RS01655
   KEGG R00765

3. N-Acetyl-D-glucosamine 6-phosphate 2-epimerase (rxn01506_c0), EC 5.1.3.9
   N-Acetyl-D-glucosamine 6-phosphate <=> N-Acetylmannosamine 6-phosphate  (cytosol)
   Genes: MYPE_RS00910
   KEGG R02087

4. Phosphoenolpyruvate:UDP-N-acetyl-D-glucosamine 1-carboxyvinyl-transferase (rxn00461_c0), EC 2.5.1.7
   UDP-N-acetylglucosamine + Phosphoenolpyruvate => Phosphate + UDP-N-acetylglucosamine enolpyruvate  (cytosol)
   KEGG R00660

5. UDP-N-acetylmuramate:NADP+ oxidoreductase (rxn02285_c0), EC 1.1.1.158, 1.3.1.98
   NADPH + H+ + UDP-N-acetylglucosamine enolpyruvate => NADP + UDP-MurNAc  (cytosol)
   KEGG R03192

6. ATP:N-acetyl-D-glucosamine 6-phosphotransferase (rxn00892_c0), EC 2.7.1.59
   ADP + H+ + N-Acetyl-D-glucosamine 6-phosphate => ATP + N-Acetyl-D-glucosamine  (cytosol)
   KEGG R01201

Genes: MYPE_RS00915, MYPE_RS00920, MYPE_RS01655, MYPE_RS00910